Transport, periplasmatic in Enterobacter cloacae subsp cloacae ATCC 13047 (part 2 of 2)
Subsystem of AGORA2 Enterobacter cloacae subsp cloacae ATCC 13047, a genome-scale metabolic model of Enterobacter cloacae subsp cloacae ATCC 13047, version 2.01. It holds 456 reactions.

- ATP [cytosol] + glycine betaine [periplasm] + H2O [cytosol] -> ADP [cytosol] + glycine betaine [cytosol] + H+ [cytosol] + phosphate [cytosol]. Glycine betaine transport via ABC system, periplasmatic, no gene assigned.
- Glycerol 3-phosphate [extracellular space] <-> Glycerol 3-phosphate [periplasm]. Glycerol 3-phosphate diffusion extracellular to periplasm, no gene assigned.
- ATP [cytosol] + Glycerol 3-phosphate [periplasm] + H2O [cytosol] -> ADP [cytosol] + Glycerol 3-phosphate [cytosol] + H+ [cytosol] + phosphate [cytosol]. sn-Glycerol 3-phosphate transport via ABC system, periplasmatic (EC 3.6.3.20), no gene assigned.
- Glycerol 3-phosphate [periplasm] + H+ [periplasm] -> Glycerol 3-phosphate [cytosol] + H+ [cytosol]. glycerol-3-phosphate transport in via proton symport irreversible, periplasmatic, no gene assigned.
- Gly-Cys [extracellular space] <-> Gly-Cys [periplasm]. Gly-Cys diffusion extracellular to periplasm, no gene assigned.
- ATP [cytosol] + Gly-Cys [periplasm] + H2O [cytosol] -> ADP [cytosol] + Gly-Cys [cytosol] + H+ [cytosol] + phosphate [cytosol]. Gly-Cys ABC transporter, periplasmatic, no gene assigned.
- Glycerol [extracellular space] <-> Glycerol [periplasm]. Glycerol diffusion extracellular to periplasm, no gene assigned.
- Glycerol [cytosol] <-> Glycerol [periplasm]. Glycerol Transport via Channel, periplasmatic, no gene assigned.
- Glycyl-L-glutamine [extracellular space] <-> Glycyl-L-glutamine [periplasm]. Glycyl-L-glutamine diffusion extracellular to periplasm, no gene assigned.
- ATP [cytosol] + Glycyl-L-glutamine [periplasm] + H2O [cytosol] -> ADP [cytosol] + Glycyl-L-glutamine [cytosol] + H+ [cytosol] + phosphate [cytosol]. Glycyl-L-glutamine transport via ABC system, periplasmatic, no gene assigned.
- Glycyl-L-glutamate [extracellular space] <-> Glycyl-L-glutamate [periplasm]. Glycyl-L-glutamate diffusion extracellular to periplasm, no gene assigned.
- ATP [cytosol] + Glycyl-L-glutamate [periplasm] + H2O [cytosol] -> ADP [cytosol] + Glycyl-L-glutamate [cytosol] + H+ [cytosol] + phosphate [cytosol]. Glycyl-L-glutamate transport via ABC system, periplasmatic, no gene assigned.
- Glycylleucine [extracellular space] <-> Glycylleucine [periplasm]. Glycylleucine diffusion extracellular to periplasm, no gene assigned.
- Glycylleucine [periplasm] + H+ [periplasm] -> Glycylleucine [cytosol] + H+ [cytosol]. Transport of Glycylleucine by the Apical Pept1 Amino Acid Transporters, periplasmatic, no gene assigned.
- Glycyl-L-methionine [extracellular space] <-> Glycyl-L-methionine [periplasm]. Glycyl-L-methionine diffusion extracellular to periplasm, no gene assigned.
- ATP [cytosol] + Glycyl-L-methionine [periplasm] + H2O [cytosol] -> ADP [cytosol] + Glycyl-L-methionine [cytosol] + H+ [cytosol] + phosphate [cytosol]. Glycyl-L-methionine transport via ABC system, periplasmatic, no gene assigned.
- Glycylphenylalanine [extracellular space] <-> Glycylphenylalanine [periplasm]. Glycylphenylalanine diffusion extracellular to periplasm, no gene assigned.
- ATP [cytosol] + Glycylphenylalanine [periplasm] + H2O [cytosol] -> ADP [cytosol] + Glycylphenylalanine [cytosol] + H+ [cytosol] + phosphate [cytosol]. Glycyl-L-phenylalanine transport via ABC system, periplasmatic, no gene assigned.
- Glycylproline [extracellular space] <-> Glycylproline [periplasm]. Glycylproline diffusion extracellular to periplasm, no gene assigned.
- ATP [cytosol] + Glycylproline [periplasm] + H2O [cytosol] -> ADP [cytosol] + Glycylproline [cytosol] + H+ [cytosol] + phosphate [cytosol]. Glycyl-L-proline transport via ABC system, periplasmatic, no gene assigned.
- Glycyl-L-tyrosine [extracellular space] <-> Glycyl-L-tyrosine [periplasm]. Glycyl-L-tyrosine diffusion extracellular to periplasm, no gene assigned.
- ATP [cytosol] + Glycyl-L-tyrosine [periplasm] + H2O [cytosol] -> ADP [cytosol] + Glycyl-L-tyrosine [cytosol] + H+ [cytosol] + phosphate [cytosol]. Glycyl-L-tyrosine transport via ABC system, periplasmatic, no gene assigned.
- Glycine [extracellular space] <-> Glycine [periplasm]. Glycine diffusion extracellular to periplasm, no gene assigned.
- Glycine [periplasm] + H+ [periplasm] <-> Glycine [cytosol] + H+ [cytosol]. Glycine Reversible Transport via Proton Symport, periplasmatic, no gene assigned.
- Guanosine [extracellular space] <-> Guanosine [periplasm]. Guanosine diffusion extracellular to periplasm, no gene assigned.
- Guanosine [periplasm] + H+ [periplasm] <-> Guanosine [cytosol] + H+ [cytosol]. Guanosine Transport in via Proton Symport Reversible, periplasmatic, no gene assigned.
- H2O [extracellular space] <-> H2O [periplasm]. Water diffusion extracellular to periplasm, no gene assigned.
- H2O [periplasm] <-> H2O [cytosol]. H2O Transport via Diffusion, periplasmatic, no gene assigned.
- Hydrogen sulfide [extracellular space] <-> Hydrogen sulfide [periplasm]. Hydrogen sulfide diffusion extracellular to periplasm, no gene assigned.
- Hydrogen sulfide [periplasm] <-> Hydrogen sulfide [cytosol]. h2s transport (diffusion), periplasmatic, no gene assigned.
- Hexadecanoate (n-C16:0) [extracellular space] <-> Hexadecanoate (n-C16:0) [periplasm]. Hexadecanoate (n-C16:0) diffusion extracellular to periplasm, no gene assigned.
- H+ [periplasm] + Hexadecanoate (n-C16:0) [periplasm] -> H+ [cytosol] + Hexadecanoate (n-C16:0) [cytosol]. Hexadecanoate transport via proton symport, periplasmatic, no gene assigned.
- hexanesulfonate [extracellular space] <-> hexanesulfonate [periplasm]. hexanesulfonate diffusion extracellular to periplasm, no gene assigned.
- ATP [cytosol] + H2O [cytosol] + hexanesulfonate [periplasm] -> ADP [cytosol] + H+ [cytosol] + hexanesulfonate [cytosol] + phosphate [cytosol]. hexanesulfonate transport via ABC system, periplasmatic, no gene assigned.
- ATP [cytosol] + H2O [cytosol] + Hg2+ [cytosol] -> ADP [cytosol] + H+ [cytosol] + Hg2+ [periplasm] + phosphate [cytosol]. Mercury (Hg+2) ABC transporter, periplasmatic, no gene assigned.
- Hg2+ [extracellular space] <-> Hg2+ [periplasm]. Hg2+ diffusion extracellular to periplasm, no gene assigned.
- L-histidine [extracellular space] <-> L-histidine [periplasm]. L-histidine diffusion extracellular to periplasm, no gene assigned.
- ATP [cytosol] + H2O [cytosol] + L-histidine [periplasm] -> ADP [cytosol] + H+ [cytosol] + L-histidine [cytosol] + phosphate [cytosol]. L-histidine transport via ABC system, periplasmatic (EC 3.6.3.21), no gene assigned.
- Hypoxanthine [extracellular space] <-> Hypoxanthine [periplasm]. Hypoxanthine diffusion extracellular to periplasm, no gene assigned.
- Hypoxanthine [periplasm] -> Hypoxanthine [cytosol]. Hypoxanthine transport irreversible, periplasmatic, no gene assigned.
- H+ [extracellular space] <-> H+ [periplasm]. proton diffusion extracellular to periplasm, no gene assigned.
- L-isoleucine [extracellular space] <-> L-isoleucine [periplasm]. L-isoleucine diffusion extracellular to periplasm, no gene assigned.
- ATP [cytosol] + H2O [cytosol] + L-isoleucine [periplasm] -> ADP [cytosol] + H+ [cytosol] + L-isoleucine [cytosol] + phosphate [cytosol]. L-isoleucine transport via ABC system, periplasmatic, no gene assigned.
- H+ [periplasm] + L-isoleucine [periplasm] <-> H+ [cytosol] + L-isoleucine [cytosol]. L-isoleucine reversible transport via proton symport, periplasmatic, no gene assigned.
- L-isoleucine [periplasm] + Sodium [periplasm] -> L-isoleucine [cytosol] + Sodium [cytosol]. Transport of L-Isoleucine  via Sodium Symport, periplasmatic, no gene assigned.
- Inosine [extracellular space] <-> Inosine [periplasm]. Inosine diffusion extracellular to periplasm, no gene assigned.
- H+ [periplasm] + Inosine [periplasm] <-> H+ [cytosol] + Inosine [cytosol]. Inosine Transport in via Proton Symport, Reversible, periplasmatic, no gene assigned.
- Isethionic acid [extracellular space] <-> Isethionic acid [periplasm]. Isethionic acid diffusion extracellular to periplasm, no gene assigned.
- ATP [cytosol] + H2O [cytosol] + Isethionic acid [periplasm] -> ADP [cytosol] + H+ [cytosol] + Isethionic acid [cytosol] + phosphate [cytosol]. isethionate transport via ABC system, periplasmatic, no gene assigned.
- Isoniazid [extracellular space] <-> Isoniazid [periplasm]. Isoniazid diffusion extracellular to periplasm, no gene assigned.
- Isoniazid [periplasm] <-> Isoniazid [cytosol]. Isoniazid permease, periplasmatic, no gene assigned.
- Lactulose [extracellular space] <-> Lactulose [periplasm]. Lactulose diffusion extracellular to periplasm, no gene assigned.
- H+ [periplasm] + Lactulose [periplasm] <-> H+ [cytosol] + Lactulose [cytosol]. Lactulose transport via proton symport, periplasmatic, no gene assigned.
- D-lactate [extracellular space] <-> D-lactate [periplasm]. D-lactate diffusion extracellular to periplasm, no gene assigned.
- H+ [periplasm] + D-lactate [periplasm] <-> H+ [cytosol] + D-lactate [cytosol]. D-Lactate Transport via Proton Symport, periplasmatic, no gene assigned.
- L-lactate [extracellular space] <-> L-lactate [periplasm]. L-lactate diffusion extracellular to periplasm, no gene assigned.
- H+ [periplasm] + L-lactate [periplasm] <-> H+ [cytosol] + L-lactate [cytosol]. L-Lactate Reversible Transport via Proton Symport, periplasmatic, no gene assigned.
- Lactose [extracellular space] <-> Lactose [periplasm]. Lactose diffusion extracellular to periplasm, no gene assigned.
- ATP [cytosol] + H2O [cytosol] + Lactose [periplasm] -> ADP [cytosol] + H+ [cytosol] + Lactose [cytosol] + phosphate [cytosol]. lactose transport via ABC system (import), periplasmatic, no gene assigned.
- H+ [periplasm] + Lactose [periplasm] <-> H+ [cytosol] + Lactose [cytosol]. Lactose transport via proton symport, periplasmatic, no gene assigned.
- L-cysteate(1-) [extracellular space] <-> L-cysteate(1-) [periplasm]. L-cysteate(1-) diffusion extracellular to periplasm, no gene assigned.
- L-cysteate(1-) [periplasm] + ATP [cytosol] + H2O [cytosol] -> L-cysteate(1-) [cytosol] + ADP [cytosol] + H+ [cytosol] + phosphate [cytosol]. L-cysteate transport via ABC system, periplasmatic, no gene assigned.
- L-leucine [extracellular space] <-> L-leucine [periplasm]. L-leucine diffusion extracellular to periplasm, no gene assigned.
- ATP [cytosol] + H2O [cytosol] + L-leucine [periplasm] -> ADP [cytosol] + H+ [cytosol] + L-leucine [cytosol] + phosphate [cytosol]. L-leucine transport via ABC system, periplasmatic, no gene assigned.
- H+ [periplasm] + L-leucine [periplasm] <-> H+ [cytosol] + L-leucine [cytosol]. L-leucine reversible transport via proton symport, periplasmatic, no gene assigned.
- L-leucine [periplasm] + Sodium [periplasm] -> L-leucine [cytosol] + Sodium [cytosol]. Transport of L-Leucine via Sodium Symport, periplasmatic, no gene assigned.
- L-lysine [extracellular space] <-> L-lysine [periplasm]. L-lysine diffusion extracellular to periplasm, no gene assigned.
- H+ [periplasm] + L-lysine [cytosol] -> H+ [cytosol] + L-lysine [periplasm]. L-lysine transport out via proton antiport (cytoplasm to extracellular), periplasmatic, no gene assigned.
- Glycodeoxycholic Acid [extracellular space] <-> Glycodeoxycholic Acid [periplasm]. Glycodeoxycholic Acid diffusion extracellular to periplasm, no gene assigned.
- Maltohexaose [extracellular space] <-> Maltohexaose [periplasm]. Maltohexaose diffusion extracellular to periplasm, no gene assigned.
- ATP [cytosol] + H2O [cytosol] + Maltohexaose [periplasm] -> ADP [cytosol] + H+ [cytosol] + Maltohexaose [cytosol] + phosphate [cytosol]. maltohexaose transport via ABC system, periplasmatic, no gene assigned.
- maltotriose [extracellular space] <-> maltotriose [periplasm]. maltotriose diffusion extracellular to periplasm, no gene assigned.
- ATP [cytosol] + H2O [cytosol] + maltotriose [periplasm] -> ADP [cytosol] + H+ [cytosol] + maltotriose [cytosol] + phosphate [cytosol]. Maltotriose transport via ABC system, periplasmatic (EC 3.6.3), no gene assigned.
- Maltose [extracellular space] <-> Maltose [periplasm]. Maltose diffusion extracellular to periplasm, no gene assigned.
- ATP [cytosol] + H2O [cytosol] + Maltose [periplasm] -> ADP [cytosol] + H+ [cytosol] + Maltose [cytosol] + phosphate [cytosol]. maltose transport via ABC system, periplasmatic (EC 3.6.3.19), no gene assigned.
- Maltose [periplasm] + Phosphoenolpyruvate [cytosol] -> Maltose 6-phosphate [cytosol] + Pyruvate [cytosol]. maltose transport via PEP:Pyr PTS, periplasmatic, no gene assigned.
- L-malate [extracellular space] <-> L-malate [periplasm]. (S)-malate(2-) diffusion extracellular to periplasm, no gene assigned.
- 2 H+ [periplasm] + L-malate [periplasm] -> 2 H+ [cytosol] + L-malate [cytosol]. Malate transport via proton symport (2 H), periplasmatic, no gene assigned.
- H+ [periplasm] + L-malate [periplasm] <-> H+ [cytosol] + L-malate [cytosol]. L-malate reversible transport via proton symport, periplasmatic, no gene assigned.
- D-Mannose 6-phosphate [extracellular space] <-> D-Mannose 6-phosphate [periplasm]. D-Mannose 6-phosphate diffusion extracellular to periplasm, no gene assigned.
- D-Mannose 6-phosphate [periplasm] + 2 phosphate [cytosol] -> D-Mannose 6-phosphate [cytosol] + 2 phosphate [periplasm]. Mannose-6-phosphate transport via phosphate antiport, periplasmatic, no gene assigned.
- mannotriose (beta-1,4) [extracellular space] <-> mannotriose (beta-1,4) [periplasm]. mannotriose (beta-1,4) diffusion extracellular to periplasm, no gene assigned.
- ATP [cytosol] + H2O [cytosol] + mannotriose (beta-1,4) [periplasm] -> ADP [cytosol] + H+ [cytosol] + mannotriose (beta-1,4) [cytosol] + phosphate [cytosol]. mannotriose transport via ABC transporter, periplasmatic, no gene assigned.
- D-Mannose [extracellular space] <-> D-Mannose [periplasm]. D-Mannose diffusion extracellular to periplasm, no gene assigned.
- ATP [cytosol] + H2O [cytosol] + D-Mannose [periplasm] -> ADP [cytosol] + H+ [cytosol] + D-Mannose [cytosol] + phosphate [cytosol]. mannose transport via ABC transporter, periplasmatic, no gene assigned.
- D-Mannose [periplasm] + Phosphoenolpyruvate [cytosol] -> D-Mannose 6-phosphate [cytosol] + Pyruvate [cytosol]. D-mannose transport via PEP:Pyr PTS, periplasmatic, no gene assigned.
- Melibiose [extracellular space] <-> Melibiose [periplasm]. Melibiose diffusion extracellular to periplasm, no gene assigned.
- ATP [cytosol] + H2O [cytosol] + Melibiose [periplasm] -> ADP [cytosol] + H+ [cytosol] + Melibiose [cytosol] + phosphate [cytosol]. melibiose transport via ABC system (import), periplasmatic, no gene assigned.
- methanol [extracellular space] <-> methanol [periplasm]. methanol diffusion extracellular to periplasm, no gene assigned.
- methanol [periplasm] <-> methanol [cytosol]. Methanol Diffusion, periplasmatic, no gene assigned.
- L-methionyl-L-alanine [extracellular space] <-> L-methionyl-L-alanine [periplasm]. L-methionyl-L-alanine diffusion extracellular to periplasm, no gene assigned.
- ATP [cytosol] + H2O [cytosol] + L-methionyl-L-alanine [periplasm] -> ADP [cytosol] + H+ [cytosol] + L-methionyl-L-alanine [cytosol] + phosphate [cytosol]. L-methionyl-L-alanine transport via ABC system, periplasmatic, no gene assigned.
- L-methionine-R-sulfoxide [extracellular space] <-> L-methionine-R-sulfoxide [periplasm]. L-methionine-R-sulfoxide diffusion extracellular to periplasm, no gene assigned.
- ATP [cytosol] + H2O [cytosol] + L-methionine-R-sulfoxide [periplasm] -> ADP [cytosol] + H+ [cytosol] + L-methionine-R-sulfoxide [cytosol] + phosphate [cytosol]. L-methionine R-oxide transport via ABC system, periplasmatic, no gene assigned.
- L-Methionine Sulfoxide [extracellular space] <-> L-Methionine Sulfoxide [periplasm]. L-Methionine Sulfoxide diffusion extracellular to periplasm, no gene assigned.
- ATP [cytosol] + H2O [cytosol] + L-Methionine Sulfoxide [periplasm] -> ADP [cytosol] + H+ [cytosol] + L-Methionine Sulfoxide [cytosol] + phosphate [cytosol]. L-methionine S-oxide transport via ABC system, periplasmatic, no gene assigned.
- D-Methionine [extracellular space] <-> D-Methionine [periplasm]. D-Methionine diffusion extracellular to periplasm, no gene assigned.
- ATP [cytosol] + H2O [cytosol] + D-Methionine [periplasm] -> ADP [cytosol] + H+ [cytosol] + D-Methionine [cytosol] + phosphate [cytosol]. D-methionine transport via ABC system, periplasmatic, no gene assigned.
- L-methionine [extracellular space] <-> L-methionine [periplasm]. L-methionine diffusion extracellular to periplasm, no gene assigned.
- ATP [cytosol] + H2O [cytosol] + L-methionine [periplasm] -> ADP [cytosol] + H+ [cytosol] + L-methionine [cytosol] + phosphate [cytosol]. L-methionine transport via ABC system, periplasmatic, no gene assigned.
- magnesium [extracellular space] <-> magnesium [periplasm]. magnesium diffusion extracellular to periplasm, no gene assigned.
- ATP [cytosol] + H2O [cytosol] + magnesium [periplasm] -> ADP [cytosol] + H+ [cytosol] + magnesium [cytosol] + phosphate [cytosol]. magnesium transport via ABC system, periplasmatic, no gene assigned.
- magnesium [cytosol] <-> magnesium [periplasm]. magnesium transport in/out via permease (no H+), periplasmatic, no gene assigned.
- Menaquinone 8 [cytosol] <-> Menaquinone 8 [periplasm]. Menaquinone Secretion/ Uptake (Menaquinone 8), periplasmatic, no gene assigned.
- Menaquinone 8 [extracellular space] <-> Menaquinone 8 [periplasm]. Menaquinone 8 diffusion extracellular to periplasm, no gene assigned.
- Mn2+ [extracellular space] <-> Mn2+ [periplasm]. Mn2+ diffusion extracellular to periplasm, no gene assigned.
- H+ [periplasm] + Mn2+ [periplasm] -> H+ [cytosol] + Mn2+ [cytosol]. manganese transport in via proton symport, periplasmatic, no gene assigned.
- D-Mannitol [extracellular space] <-> D-Mannitol [periplasm]. D-Mannitol diffusion extracellular to periplasm, no gene assigned.
- D-Mannitol [periplasm] + Phosphoenolpyruvate [cytosol] -> D-Mannitol 1-phosphate [cytosol] + Pyruvate [cytosol]. mannitol transport via PEP:Pyr PTS, periplasmatic, no gene assigned.
- 3-(n-Morpholino)Propanesulfonic Acid [extracellular space] <-> 3-(n-Morpholino)Propanesulfonic Acid [periplasm]. 3-(n-Morpholino)Propanesulfonic Acid diffusion extracellular to periplasm, no gene assigned.
- ATP [cytosol] + H2O [cytosol] + 3-(n-Morpholino)Propanesulfonic Acid [periplasm] -> ADP [cytosol] + H+ [cytosol] + 3-(n-Morpholino)Propanesulfonic Acid [cytosol] + phosphate [cytosol]. MOPS transport via ABC system, periplasmatic, no gene assigned.
- methanesulfonate [extracellular space] <-> methanesulfonate [periplasm]. methanesulfonate diffusion extracellular to periplasm, no gene assigned.
- ATP [cytosol] + H2O [cytosol] + methanesulfonate [periplasm] -> ADP [cytosol] + H+ [cytosol] + methanesulfonate [cytosol] + phosphate [cytosol]. methanesulfonate transport via ABC system (periplasm), periplasmatic, no gene assigned.
- Sodium [extracellular space] <-> Sodium [periplasm]. Sodium diffusion extracellular to periplasm, no gene assigned.
- H+ [periplasm] + Sodium [cytosol] <-> H+ [cytosol] + Sodium [periplasm]. Sodium Proton Antiporter (H:Na Is 1:1), periplasmatic, no gene assigned.
- Nitrosochloramphenicol [extracellular space] <-> Nitrosochloramphenicol [periplasm]. Nitrosochloramphenicol diffusion extracellular to periplasm, no gene assigned.
- Ammonium [periplasm] <-> Ammonium [cytosol]. Transport of Ammonium ion, periplasmatic, no gene assigned.
- Ammonium [extracellular space] <-> Ammonium [periplasm]. Ammonium diffusion extracellular to periplasm, no gene assigned.
- nickel [extracellular space] <-> nickel [periplasm]. nickel diffusion extracellular to periplasm, no gene assigned.
- ATP [cytosol] + H2O [cytosol] + nickel [periplasm] -> ADP [cytosol] + H+ [cytosol] + nickel [cytosol] + phosphate [cytosol]. nickel transport via ABC system, periplasmatic, no gene assigned.
- NMN [extracellular space] <-> NMN [periplasm]. NMN diffusion extracellular to periplasm, no gene assigned.
- NMN [periplasm] -> NMN [cytosol]. NMN permease, periplasmatic, no gene assigned.
- Nitrite [extracellular space] <-> Nitrite [periplasm]. Nitrite diffusion extracellular to periplasm, no gene assigned.
- Nitrate [extracellular space] <-> Nitrate [periplasm]. Nitrate diffusion extracellular to periplasm, no gene assigned.
- ATP [cytosol] + H2O [cytosol] + Nitrate [periplasm] -> ADP [cytosol] + H+ [cytosol] + Nitrate [cytosol] + phosphate [cytosol]. nitrate transport via ABC system, periplasmatic (EC 3.6.3.26), no gene assigned.
- H+ [periplasm] + Nitrate [periplasm] -> H+ [cytosol] + Nitrate [cytosol]. nitrate transport in via proton symport, periplasmatic, no gene assigned.
- Nitrite [cytosol] + Nitrate [periplasm] -> Nitrite [periplasm] + Nitrate [cytosol]. nitrate transport in via nitrite antiport, periplasmatic, no gene assigned.
- Nitrazepam, Benzalin, Neozepam [extracellular space] <-> Nitrazepam, Benzalin, Neozepam [periplasm]. Nitrazepam, Benzalin, Neozepam diffusion extracellular to periplasm, no gene assigned.
- O2 [periplasm] -> O2 [cytosol]. O2 transport in via diffusion, periplasmatic, no gene assigned.
- O2 [extracellular space] <-> O2 [periplasm]. O2 diffusion extracellular to periplasm, no gene assigned.
- octadecanoate (n-C18:0) [extracellular space] <-> octadecanoate (n-C18:0) [periplasm]. octadecanoate (n-C18:0) diffusion extracellular to periplasm, no gene assigned.
- H+ [periplasm] + octadecanoate (n-C18:0) [periplasm] -> H+ [cytosol] + octadecanoate (n-C18:0) [cytosol]. Octadecanoate transport via proton symport, periplasmatic, no gene assigned.
- oxalate(2-) [cytosol] -> oxalate(2-) [periplasm]. Oxalate secretion by diffusion, periplasmatic, no gene assigned.
- oxalate(2-) [extracellular space] <-> oxalate(2-) [periplasm]. oxalate(2-) diffusion extracellular to periplasm, no gene assigned.
- Lead [extracellular space] <-> Lead [periplasm]. Lead diffusion extracellular to periplasm, no gene assigned.
- ATP [cytosol] + H2O [cytosol] + Lead [cytosol] -> ADP [cytosol] + H+ [cytosol] + Lead [periplasm] + phosphate [cytosol]. Lead (Pb+2) ABC transporter, periplasmatic, no gene assigned.
- p-Cresol [extracellular space] <-> p-Cresol [periplasm]. p-Cresol diffusion extracellular to periplasm, no gene assigned.
- H+ [periplasm] + p-Cresol [periplasm] <-> H+ [cytosol] + p-Cresol [cytosol]. p-cresol transport via proton symport, periplasmatic, no gene assigned.
- Protoheme [extracellular space] <-> Protoheme [periplasm]. Protoheme diffusion extracellular to periplasm, no gene assigned.
- ATP [cytosol] + H2O [cytosol] + Protoheme [periplasm] -> ADP [cytosol] + H+ [cytosol] + Protoheme [cytosol] + phosphate [cytosol]. Heme transport via ABC system, periplasmatic, no gene assigned.
- L-phenylalanine [extracellular space] <-> L-phenylalanine [periplasm]. L-phenylalanine diffusion extracellular to periplasm, no gene assigned.
- H+ [periplasm] + L-phenylalanine [periplasm] -> H+ [cytosol] + L-phenylalanine [cytosol]. L-phenylalanine transport via proton symport, periplasmatic, no gene assigned.
- L-phenylalanine [periplasm] <-> L-phenylalanine [cytosol]. Transport of L-Phenylalanine  via Diffusion, periplasmatic, no gene assigned.
- Pimelate [extracellular space] <-> Pimelate [periplasm]. Pimelate diffusion extracellular to periplasm, no gene assigned.
- Pimelate [periplasm] <-> Pimelate [cytosol]. pimelate transport via diffusion, reversible, periplasmatic, no gene assigned.
- ATP [cytosol] + H2O [cytosol] + phosphate [periplasm] -> ADP [cytosol] + H+ [cytosol] + 2 phosphate [cytosol]. phosphate transport via ABC system, periplasmatic, no gene assigned.
- H+ [periplasm] + phosphate [periplasm] -> H+ [cytosol] + phosphate [cytosol]. PIt6b irreversible, periplasmatic, no gene assigned.
- 3 Sodium [periplasm] + phosphate [periplasm] -> 3 Sodium [cytosol] + phosphate [cytosol]. PIt7ir, periplasmatic, no gene assigned.
- phosphate [extracellular space] <-> phosphate [periplasm]. hydrogenphosphate diffusion extracellular to periplasm, no gene assigned.
- (R)-Pantothenate [extracellular space] <-> (R)-Pantothenate [periplasm]. (R)-Pantothenate diffusion extracellular to periplasm, no gene assigned.
- Sodium [periplasm] + (R)-Pantothenate [periplasm] -> Sodium [cytosol] + (R)-Pantothenate [cytosol]. Pantothenate sodium symporter, periplasmatic, no gene assigned.
- Diphosphate [cytosol] -> Diphosphate [periplasm]. Diphosphate exporter, periplasmatic, no gene assigned.
- Diphosphate [extracellular space] <-> Diphosphate [periplasm]. Diphosphate diffusion extracellular to periplasm, no gene assigned.
- Phenylpropanoate [extracellular space] <-> Phenylpropanoate [periplasm]. Phenylpropanoate diffusion extracellular to periplasm, no gene assigned.
- H+ [periplasm] + Phenylpropanoate [periplasm] <-> H+ [cytosol] + Phenylpropanoate [cytosol]. 3-phenylpropionate transport via proton symport, reversible, periplasmatic, no gene assigned.
- L-proline [extracellular space] <-> L-proline [periplasm]. L-proline diffusion extracellular to periplasm, no gene assigned.
- L-proline [periplasm] <-> L-proline [cytosol]. Transport of Proline via Pat4, periplasmatic, no gene assigned.
- ATP [cytosol] + H2O [cytosol] + L-proline [periplasm] -> ADP [cytosol] + H+ [cytosol] + phosphate [cytosol] + L-proline [cytosol]. L-proline transport via ABC system, periplasmatic, no gene assigned.
- H+ [periplasm] + L-proline [periplasm] -> H+ [cytosol] + L-proline [cytosol]. L proline transport in via proton symport, periplasmatic, no gene assigned.
- Sodium [periplasm] + L-proline [periplasm] -> Sodium [cytosol] + L-proline [cytosol]. Na+/Proline-L Symporter, periplasmatic, no gene assigned.
- Raffinose [extracellular space] <-> Raffinose [periplasm]. Raffinose diffusion extracellular to periplasm, no gene assigned.
- ATP [cytosol] + H2O [cytosol] + Raffinose [periplasm] -> ADP [cytosol] + H+ [cytosol] + phosphate [cytosol] + Raffinose [cytosol]. raffinose transport via ABC system (import), periplasmatic, no gene assigned.
- D-ribose [extracellular space] <-> D-ribose [periplasm]. D-ribose diffusion extracellular to periplasm, no gene assigned.
- ATP [cytosol] + H2O [cytosol] + D-ribose [periplasm] -> ADP [cytosol] + H+ [cytosol] + phosphate [cytosol] + D-ribose [cytosol]. D-ribose transport via ABC system, periplasmatic (EC 3.6.3.17), no gene assigned.
- ATP [cytosol] + H2O [cytosol] + D-ribose [cytosol] -> ADP [cytosol] + H+ [cytosol] + phosphate [cytosol] + D-ribose [periplasm]. D-ribose transport out via ABC system, periplasmatic, no gene assigned.
- L-Rhamnose [extracellular space] <-> L-Rhamnose [periplasm]. L-Rhamnose diffusion extracellular to periplasm, no gene assigned.
- H+ [periplasm] + L-Rhamnose [periplasm] <-> H+ [cytosol] + L-Rhamnose [cytosol]. L-rhamnose transport via proton symport, periplasmatic, no gene assigned.
- Salicin [extracellular space] <-> Salicin [periplasm]. Salicin diffusion extracellular to periplasm, no gene assigned.
- Phosphoenolpyruvate [cytosol] + Salicin [periplasm] -> Pyruvate [cytosol] + Salicin 6-phosphate [cytosol]. salicin transport via PEP:Pyr PTS, periplasmatic, no gene assigned.
- D-glucitol [extracellular space] <-> D-glucitol [periplasm]. D-glucitol diffusion extracellular to periplasm, no gene assigned.
- Phosphoenolpyruvate [cytosol] + D-glucitol [periplasm] -> Pyruvate [cytosol] + D-Sorbitol 6-phosphate [cytosol]. D sorbitol transport via PEPPyr PTS, periplasmatic, no gene assigned.
- selenite [extracellular space] <-> selenite [periplasm]. selenite diffusion extracellular to periplasm, no gene assigned.
- selenate [extracellular space] <-> selenate [periplasm]. selenate diffusion extracellular to periplasm, no gene assigned.
- D-serine [extracellular space] <-> D-serine [periplasm]. D-serine diffusion extracellular to periplasm, no gene assigned.
- H+ [periplasm] + D-serine [periplasm] <-> H+ [cytosol] + D-serine [cytosol]. d_Serine transport via proton symport, periplasmatic, no gene assigned.
- L-serine [extracellular space] <-> L-serine [periplasm]. L-serine diffusion extracellular to periplasm, no gene assigned.
- H+ [periplasm] + L-serine [periplasm] -> H+ [cytosol] + L-serine [cytosol]. Major Facilitator (Mfs) Tcdb:2.A.18.8.1, periplasmatic, no gene assigned.
- L-serine [periplasm] <-> L-serine [cytosol]. Major Facilitator (Mfs) Tcdb:2.A.1.44.1, periplasmatic, no gene assigned.
- Siroheme [extracellular space] <-> Siroheme [periplasm]. Siroheme diffusion extracellular to periplasm, no gene assigned.
- ATP [cytosol] + H2O [cytosol] + Siroheme [periplasm] -> ADP [cytosol] + H+ [cytosol] + phosphate [cytosol] + Siroheme [cytosol]. Siroheme transport via ABC system, periplasmatic, no gene assigned.
- sulfate [extracellular space] <-> sulfate [periplasm]. sulfate diffusion extracellular to periplasm, no gene assigned.
- H+ [periplasm] + sulfate [periplasm] <-> H+ [cytosol] + sulfate [cytosol]. sulfate transport in via proton symport, periplasmatic, no gene assigned.
- ATP [cytosol] + H2O [cytosol] + sulfate [periplasm] -> ADP [cytosol] + H+ [cytosol] + phosphate [cytosol] + sulfate [cytosol]. sulfate transport via ABC system, periplasmatic (EC 3.6.3.25), no gene assigned.
- Spermidine [extracellular space] <-> Spermidine [periplasm]. Spermidine diffusion extracellular to periplasm, no gene assigned.
- ATP [cytosol] + H2O [cytosol] + Spermidine [periplasm] -> ADP [cytosol] + H+ [cytosol] + phosphate [cytosol] + Spermidine [cytosol]. spermidine transport via ABC system, periplasmatic (EC 3.6.3.31), no gene assigned.
- Spermidine [cytosol] -> Spermidine [periplasm]. spermidine excretion (cytosol to extracellular), periplasmatic, no gene assigned.
- Stachyose [extracellular space] <-> Stachyose [periplasm]. Stachyose diffusion extracellular to periplasm, no gene assigned.
- ATP [cytosol] + H2O [cytosol] + Stachyose [periplasm] -> ADP [cytosol] + H+ [cytosol] + phosphate [cytosol] + Stachyose [cytosol]. stachyose transport via ABC system (import), periplasmatic, no gene assigned.
- Sucrose [extracellular space] <-> Sucrose [periplasm]. Sucrose diffusion extracellular to periplasm, no gene assigned.
- Phosphoenolpyruvate [cytosol] + Sucrose [periplasm] -> Pyruvate [cytosol] + Sucrose 6-phosphate [cytosol]. sucrose transport via PEP:Pyr PTS, periplasmatic, no gene assigned.
- sulfoacetate [extracellular space] <-> sulfoacetate [periplasm]. sulfoacetate diffusion extracellular to periplasm, no gene assigned.
- ATP [cytosol] + H2O [cytosol] + sulfoacetate [periplasm] -> ADP [cytosol] + H+ [cytosol] + phosphate [cytosol] + sulfoacetate [cytosol]. sulfoacetate transport via ABC system, periplasmatic, no gene assigned.
- Taurine [extracellular space] <-> Taurine [periplasm]. Taurine diffusion extracellular to periplasm, no gene assigned.
- ATP [cytosol] + H2O [cytosol] + Taurine [periplasm] -> ADP [cytosol] + H+ [cytosol] + phosphate [cytosol] + Taurine [cytosol]. taurine transport via ABC system, periplasmatic (EC 3.6.3.36), no gene assigned.
- taurocholate [extracellular space] <-> taurocholate [periplasm]. Taurocholate diffusion extracellular to periplasm, no gene assigned.
- Taurodeoxycholic acid [extracellular space] <-> Taurodeoxycholic acid [periplasm]. Taurodeoxycholic acid diffusion extracellular to periplasm, no gene assigned.
- Thiamin [extracellular space] <-> Thiamin [periplasm]. Thiamin diffusion extracellular to periplasm, no gene assigned.
- ATP [cytosol] + H2O [cytosol] + Thiamin [periplasm] -> ADP [cytosol] + H+ [cytosol] + phosphate [cytosol] + Thiamin [cytosol]. thiamine transport via ABC system, periplasmatic, no gene assigned.
- H+ [cytosol] + Thiamin [periplasm] <-> H+ [periplasm] + Thiamin [cytosol]. Thiamine Transport in via Proton Antiport, periplasmatic, no gene assigned.
- L-threonine [extracellular space] <-> L-threonine [periplasm]. L-threonine diffusion extracellular to periplasm, no gene assigned.
- H+ [periplasm] + L-threonine [periplasm] <-> H+ [cytosol] + L-threonine [cytosol]. L-threonine reversible transport via proton symport, periplasmatic, no gene assigned.
- Thymidine [extracellular space] <-> Thymidine [periplasm]. Thymidine diffusion extracellular to periplasm, no gene assigned.
- H+ [periplasm] + Thymidine [periplasm] <-> H+ [cytosol] + Thymidine [cytosol]. Thymidine Transport in via Proton Symport Reversible, periplasmatic, no gene assigned.
- Trehalose [extracellular space] <-> Trehalose [periplasm]. Trehalose diffusion extracellular to periplasm, no gene assigned.
- Phosphoenolpyruvate [cytosol] + Trehalose [periplasm] -> Pyruvate [cytosol] + alpha,alpha-Trehalose 6-phosphate [cytosol]. trehalose transport via PEP:Pyr PTS, periplasmatic (EC 2.7.1.69), no gene assigned.
- L-tryptophan [extracellular space] <-> L-tryptophan [periplasm]. L-tryptophan diffusion extracellular to periplasm, no gene assigned.
- H+ [periplasm] + L-tryptophan [periplasm] <-> H+ [cytosol] + L-tryptophan [cytosol]. L-tryptophan reversible transport via proton symport, periplasmatic, no gene assigned.
- thiosulfate(2-) [extracellular space] <-> thiosulfate(2-) [periplasm]. thiosulfate(2-) diffusion extracellular to periplasm, no gene assigned.
- ATP [cytosol] + H2O [cytosol] + thiosulfate(2-) [periplasm] -> ADP [cytosol] + H+ [cytosol] + phosphate [cytosol] + thiosulfate(2-) [cytosol]. thiosulfate transport via ABC system, periplasmatic (EC 3.6.3.25), no gene assigned.
- tetradecanoate (n-C14:0) [extracellular space] <-> tetradecanoate (n-C14:0) [periplasm]. tetradecanoate (n-C14:0) diffusion extracellular to periplasm, no gene assigned.
- H+ [periplasm] + tetradecanoate (n-C14:0) [periplasm] -> H+ [cytosol] + tetradecanoate (n-C14:0) [cytosol]. Tetradecanoate transport via proton symport, periplasmatic, no gene assigned.
- L-tyrosine [extracellular space] <-> L-tyrosine [periplasm]. L-tyrosine diffusion extracellular to periplasm, no gene assigned.
- H+ [periplasm] + L-tyrosine [periplasm] <-> H+ [cytosol] + L-tyrosine [cytosol]. L-tyrosine reversible transport via proton symport, periplasmatic, no gene assigned.
- uracil [extracellular space] <-> uracil [periplasm]. uracil diffusion extracellular to periplasm, no gene assigned.
- H+ [periplasm] + uracil [periplasm] -> H+ [cytosol] + uracil [cytosol]. uracil transport in via proton symport, periplasmatic, no gene assigned.
- Urea [extracellular space] <-> Urea [periplasm]. Urea diffusion extracellular to periplasm, no gene assigned.
- Urea [periplasm] <-> Urea [cytosol]. Urea Transport via Facilitate Diffusion, periplasmatic, no gene assigned.
- Uridine [extracellular space] <-> Uridine [periplasm]. Uridine diffusion extracellular to periplasm, no gene assigned.
- H+ [periplasm] + Uridine [periplasm] <-> H+ [cytosol] + Uridine [cytosol]. Uridine Transport in via Proton Symport Reversible, periplasmatic, no gene assigned.
- L-valine [extracellular space] <-> L-valine [periplasm]. L-valine diffusion extracellular to periplasm, no gene assigned.
- ATP [cytosol] + H2O [cytosol] + L-valine [periplasm] -> ADP [cytosol] + H+ [cytosol] + phosphate [cytosol] + L-valine [cytosol]. L-valine transport via ABC system, periplasmatic, no gene assigned.
- H+ [periplasm] + L-valine [periplasm] <-> H+ [cytosol] + L-valine [cytosol]. L-valine reversible transport via proton symport, periplasmatic, no gene assigned.
- Sodium [periplasm] + L-valine [periplasm] -> Sodium [cytosol] + L-valine [cytosol]. L-Valine Transport in via Sodium Symport, periplasmatic, no gene assigned.
- Xanthine [extracellular space] <-> Xanthine [periplasm]. Xanthine diffusion extracellular to periplasm, no gene assigned.
- H+ [periplasm] + Xanthine [periplasm] -> H+ [cytosol] + Xanthine [cytosol]. xanthine transport in via proton symport, periplasmatic, no gene assigned.
- aldehydo-D-xylose [extracellular space] <-> aldehydo-D-xylose [periplasm]. aldehydo-D-xylose diffusion extracellular to periplasm, no gene assigned.
- ATP [cytosol] + H2O [cytosol] + aldehydo-D-xylose [periplasm] -> ADP [cytosol] + H+ [cytosol] + phosphate [cytosol] + aldehydo-D-xylose [cytosol]. D-xylose transport via ABC system, periplasmatic, no gene assigned.
- aldehydo-D-xylose [periplasm] <-> aldehydo-D-xylose [cytosol]. D-Xylose Reversible Transport, periplasmatic, no gene assigned.